Pentose phosphate pathway in Streptococcus dysgalactiae subsp equisimilis RE378
Subsystem of AGORA2 Streptococcus dysgalactiae subsp equisimilis RE378, a genome-scale metabolic model of Streptococcus dysgalactiae subsp equisimilis RE378, version 2.01. It holds 15 reactions and 25 genes.

- 5-Dehydro-D-gluconate + proton + Nicotinamide adenine dinucleotide phosphate - reduced <=> D-gluconate + Nicotinamide adenine dinucleotide phosphate in the cytosol. 5-dehydro-D-gluconate reductase (EC 1.1.1.69), encoded by WP_012766735.1. MetaNetX MNXR7181.
- ATP + 2-deoxy-D-ribose => 2-deoxy-D-ribose 5-phosphate(2-) + ADP + proton in the cytosol. Deoxyribokinase (EC 2.7.1.15), encoded by rbsK [WP_003061715.1] or GGS_RS07385. Rhea 30874; KEGG R02750; MetaNetX MNXR97781.
- 2-deoxy-D-ribose 5-phosphate(2-) <=> Acetaldehyde + Glyceraldehyde 3-phosphate in the cytosol. 2-Deoxy-D-ribose-5-phosphate acetaldehyde-lyase (EC 4.1.2.4), encoded by GGS_RS05295. MetaNetX MNXR50871.
- 2-Dehydro-3-deoxy-D-gluconate 6-phosphate <=> Glyceraldehyde 3-phosphate + Pyruvate in the cytosol. 2-dehydro-3-deoxy-D-gluconate-6-phosphate (EC 4.1.2.14), encoded by 617121.3.1371_1.peg or 617121.3.646_1.peg. MetaNetX MNXR55318.
- Glyceraldehyde 3-phosphate + Sedoheptulose 7-phosphate <=> D-Erythrose 4-phosphate + D-Fructose 6-phosphate in the cytosol. Transaldolase (EC 2.2.1.2), encoded by 617121.3.150_41.peg or 617121.3.1690_41.peg or 617121.3.1691_41.peg or 617121.3.220_41.peg. KEGG R01827; MetaNetX MNXR104715.
- Sedoheptulose 1,7-bisphosphate <=> Dihydroxyacetone phosphate + D-Erythrose 4-phosphate in the cytosol. Sedoheptulose 1,7-bisphosphate D-glyceraldehyde-3-phosphate-lyase (EC 4.1.2.13), encoded by GGS_RS01560 or GGS_RS01705. MetaNetX MNXR2186.
- D-Erythrose 4-phosphate + D-xylulose 5-phosphate(2-) <=> D-Fructose 6-phosphate + Glyceraldehyde 3-phosphate in the cytosol. Transketolase (EC 2.2.1.1), encoded by 617121.3.1689_42.peg. KEGG R01830; MetaNetX MNXR104869.
- alpha-D-Ribose 5-phosphate + D-xylulose 5-phosphate(2-) <=> Glyceraldehyde 3-phosphate + Sedoheptulose 7-phosphate in the cytosol. Transketolase (EC 2.2.1.1), encoded by 617121.3.1689_42.peg. MetaNetX MNXR104868.
- ATP + Sedoheptulose 7-phosphate => ADP + proton + Sedoheptulose 1,7-bisphosphate in the cytosol. ATPSedoheptulose 7-phosphate 1-phosphotransferase (EC 2.7.1.11), encoded by GGS_RS00770. MetaNetX MNXR4174.
- 2-Deoxy-D-ribose 1-phosphate <=> 2-deoxy-D-ribose 5-phosphate(2-) in the cytosol. 2-Deoxy-D-Ribose 1-Phosphate 1, 5-Phosphomutase Ec:5.4.2.7, encoded by WP_003061310.1 or GGS_RS05685. MetaNetX MNXR4396.
- alpha-D-Ribose 1-phosphate <=> alpha-D-Ribose 5-phosphate in the cytosol. Phosphopentomutase (EC 5.4.2.-, 5.4.2.2, 5.4.2.7), encoded by (WP_003061310.1 or GGS_RS05685) or GGS_RS03340. MetaNetX MNXR103115.
- ATP + alpha-D-Ribose 5-phosphate <=> AMP + proton + 5-Phospho-alpha-D-ribose 1-diphosphate in the cytosol. Phosphoribosylpyrophosphate Synthetase (EC 2.7.6.1), encoded by GGS_RS00195 or I6H74_RS01410 [WP_003049033.1] or GGS_RS04500. MetaNetX MNXR103215.
- alpha-D-Ribose 5-phosphate <=> D-ribulose 5-phosphate(2-) in the cytosol. Ribose-5-Phosphate Isomerase (EC 5.3.1.6), encoded by 617121.3.1151_39.peg. MetaNetX MNXR104084.
- D-ribulose 5-phosphate(2-) <=> D-xylulose 5-phosphate(2-) in the cytosol. Ribulose 5-Phosphate 3-Epimerase (EC 5.1.3.1), encoded by (GGS_RS09320 or WP_015017416.1) or (WP_003057688.1 or GGS_RS06075). KEGG R01529; MetaNetX MNXR104083.
- ATP + D-ribose => ADP + proton + alpha-D-Ribose 5-phosphate in the cytosol. Ribokinase (EC 2.7.1.15), encoded by GGS_RS07385 or rbsK [WP_003061715.1]. MetaNetX MNXR103431.